EMBL GEMs Corynebacterium jeikeium FDAARGOS 328: Threonine and Lysine Metabolism
Organism: Corynebacterium jeikeium FDAARGOS 328
12 reactions and 14 genes.
The model file names no subsystems; reactions are grouped by the subsystem or pathway that their identifiers have in BiGG, VMH, KEGG or MetaCyc, so a group may be only a fragment of its pathway.

1. Aspartate kinase (ASPK), EC 2.7.2.4
   L-Aspartate + ATP <=> 4-Phospho-L-aspartate + ADP  (cytosol)
   Genes: WP_088611847.1

2. Aspartate-semialdehyde dehydrogenase (ASAD), EC 1.2.1.11
   L-Aspartate 4-semialdehyde + NADP+ + Phosphate <=> 4-Phospho-L-aspartate + H+ + NADPH  (cytosol)
   Genes: WP_049171166.1

3. Homoserine dehydrogenase (NADPH) (HSDy), EC 1.1.1.3
   L-Homoserine + NADP+ <=> L-Aspartate 4-semialdehyde + H+ + NADPH  (cytosol)
   Genes: WP_016422448.1

4. Dihydrodipicolinate synthase (DHDPS)
   L-Aspartate 4-semialdehyde + Pyruvate => 2,3-Dihydrodipicolinate + H+ + 2 H2O  (cytosol)
   Genes: WP_049170841.1

5. Dihydrodipicolinate reductase (NADPH) (DHDPRy), EC 1.3.1.26
   2,3-Dihydrodipicolinate + H+ + NADPH => NADP+ + 2,3,4,5-Tetrahydrodipicolinate  (cytosol)
   Genes: WP_070643066.1

6. Tetrahydrodipicolinate succinylase (THDPS), EC 2.3.1.117
   H2O + Succinyl-CoA + 2,3,4,5-Tetrahydrodipicolinate => CoA + N-Succinyl-2-L-amino-6-oxoheptanedioate  (cytosol)
   Genes: WP_070437950.1

7. Succinyldiaminopimelate transaminase (SDPTA), EC 2.6.1.17
   2-Oxoglutarate + N-Succinyl-LL-2,6-diaminoheptanedioate <=> L-Glutamate + N-Succinyl-2-L-amino-6-oxoheptanedioate  (cytosol)
   Genes: WP_016422393.1 or WP_069359776.1

8. Homoserine kinase (HSK), EC 2.7.1.39
   ATP + L-Homoserine => ADP + H+ + O-Phospho-L-homoserine  (cytosol)
   Genes: WP_049190091.1

9. Threonine synthase (THRS), EC 4.2.3.1
   H2O + O-Phospho-L-homoserine => Phosphate + L-Threonine  (cytosol)
   Genes: WP_049189589.1

10. Succinyl-diaminopimelate desuccinylase (SDPDS), EC 3.5.1.18
   H2O + N-Succinyl-LL-2,6-diaminoheptanedioate => LL-2,6-Diaminoheptanedioate + Succinate  (cytosol)
   Genes: WP_070437946.1

11. Diaminopimelate epimerase (DAPE), EC 5.1.1.7
   LL-2,6-Diaminoheptanedioate <=> Meso-2,6-Diaminoheptanedioate  (cytosol)
   Genes: WP_016422618.1

12. Diaminopimelate decarboxylase (DAPDC), EC 4.1.1.20
   Meso-2,6-Diaminoheptanedioate + H+ => CO2 + L-Lysine  (cytosol)
   Genes: WP_049194100.1 or WP_088611914.1

Genes: WP_049171166.1, WP_088611847.1, WP_049194100.1, WP_088611914.1, WP_016422618.1, WP_070643066.1, WP_049170841.1, WP_016422448.1, WP_049190091.1, WP_070437946.1, WP_016422393.1, WP_069359776.1, WP_070437950.1, WP_049189589.1